C_symbiosum (DriesClose/Validation-PaRMMoSaHN): L-Ndelta-acetylornithine biosynthesis
Organism: an organism or community that the file does not name
5 reactions and 3 genes.

reaction | equation | compartment | EC | gene rule | PMID
rxn00179_c0: ATP:L-glutamate 5-phosphotransferase | ATP + L-Glutamate <=> ADP + L-Glutamyl 5-phosphate | cytosol | 2.7.2.11 | NOEMGP_02290 | -
rxn02373_c0: L-glutamate-5-semialdehyde:NADP+ 5-oxidoreductase (phosphorylating) | H+ + NADPH + L-Glutamyl 5-phosphate => Phosphate + NADP + L-Glutamate5-semialdehyde | cytosol | 1.2.1.41 | NOEMGP_02305 | -
rxn02374_c0: L-glutamate 5-semialdehyde dehydratase (spontaneous) | L-Glutamate5-semialdehyde => H2O + H+ + 1-Pyrroline-5-carboxylate | cytosol | - | - | -
rxn02990_c0: (S)-4-Amino-5-oxopentanoate:NADP+ 5-oxidoreductase | NADPH + L-Glutamyl 1-phosphate => Phosphate + NADP + L-Glutamate1-semialdehyde | cytosol | 1.2.1.41 | NOEMGP_02305 | -
rxn13741_c0: proline oxidase | L-Proline + Ubiquinone-8 => H+ + 1-Pyrroline-5-carboxylate + Ubiquinol-8 | cytosol | 1.5.1.2 | NOEMGP_21100 | -

Genes: NOEMGP_02290, NOEMGP_02305, NOEMGP_21100